Model Exported from COBRA Toolbox (bnsb-lab-iith/NAViFluX): Glutathione metabolism
Organism: an organism or community that the file does not name
18 reactions and 23 genes.

1. Hydrogen peroxide + 2 Glutathione => Glutathione disulfide + 2 H2O (R00274__mito)
   Hydrogen peroxide + 2 Glutathione => 2 H2O + Glutathione disulfide  (unknownCompartment3)
   Genes: CNAG_04110

2. 6-Phospho-D-gluconate + NADP+ => D-Ribulose 5-phosphate + CO2 + NADPH + H+ (R01528__cytop)
   NADP+ + 6-Phospho-D-gluconate => NADPH + CO2 + H+ + D-Ribulose 5-phosphate  (cytosol)
   Genes: CNAG_07561 or CNAG_04099

3. RX + Glutathione <=> Halide + R-S-Glutathione (R03522__mito)
   Glutathione + RX <=> Halide + R-S-Glutathione  (unknownCompartment3)
   Genes: CNAG_01893 or CNAG_01889

4. beta-D-Glucose 6-phosphate + NADP+ => D-Glucono-1,5-lactone 6-phosphate + NADPH + H+ (R02736__cytop)
   NADP+ + beta-D-Glucose 6-phosphate => NADPH + H+ + D-Glucono-1,5-lactone 6-phosphate  (cytosol)
   Genes: CNAG_03245

5. Isocitrate + NADP+ <=> 2-Oxoglutarate + CO2 + NADPH + H+ (R00267__mito)
   NADP+ + Isocitrate <=> NADPH + CO2 + 2-Oxoglutarate + H+  (unknownCompartment3)
   Genes: CNAG_03920

6. Cadaverine + S-Adenosylmethioninamine <=> H+ + 5'-Methylthioadenosine + Aminopropylcadaverine (R08359__cytop)
   S-Adenosylmethioninamine + Cadaverine <=> H+ + 5'-Methylthioadenosine + Aminopropylcadaverine  (cytosol)
   Genes: CNAG_03476

7. L-Ornithine => Putrescine + CO2 (R00670__cytop)
   L-Ornithine => CO2 + Putrescine  (cytosol)
   Genes: CNAG_02876

8. Putrescine + S-Adenosylmethioninamine => Spermidine + H+ + 5'-Methylthioadenosine (R01920__cytop)
   Putrescine + S-Adenosylmethioninamine => H+ + 5'-Methylthioadenosine + Spermidine  (cytosol)
   Genes: CNAG_03476

9. ATP + L-Glutamate + L-Cysteine => ADP + Orthophosphate + gamma-L-Glutamyl-L-cysteine (R00894__cytop)
   ATP + L-Glutamate + L-Cysteine => ADP + Orthophosphate + gamma-L-Glutamyl-L-cysteine  (cytosol)
   Genes: CNAG_06300 or CNAG_06300

10. ATP + gamma-L-Glutamyl-L-cysteine + Glycine => ADP + Orthophosphate + Glutathione (R00497__cytop)
   ATP + Glycine + gamma-L-Glutamyl-L-cysteine => ADP + Orthophosphate + Glutathione  (cytosol)
   Genes: CNAG_04647

11. 2 Glutathione + ROOH <=> Glutathione disulfide + H2O + ROH (R12578__cytop)
   2 Glutathione + ROOH <=> H2O + Glutathione disulfide + ROH  (cytosol)
   Genes: CNAG_06917

12. Dehydroascorbate + 2 Glutathione <=> Glutathione disulfide + Ascorbate (R01108__cytop)
   2 Glutathione + Dehydroascorbate <=> Ascorbate + Glutathione disulfide  (cytosol)
   Genes: CNAG_01893 or CNAG_01889

13. RX + Glutathione <=> Halide + R-S-Glutathione (R03522__cytop)
   Glutathione + RX <=> Halide + R-S-Glutathione  (cytosol)
   Genes: CNAG_01893 or CNAG_01889

14. R-S-Glutathione + H2O <=> R-S-Cysteinylglycine + L-Glutamate (R03916__cytop)
   H2O + R-S-Glutathione <=> L-Glutamate + R-S-Cysteinylglycine  (cytosol)
   Genes: CNAG_03128 or CNAG_01026 or CNAG_02888 or CNAG_03128

15. Glutathione + H2O <=> Cys-Gly + L-Glutamate (R00494__cytop)
   H2O + Glutathione <=> L-Glutamate + Cys-Gly  (cytosol)
   Genes: CNAG_02888 or CNAG_03128 or CNAG_01026 or CNAG_03128

16. Glutathione <=> Cys-Gly + 5-Oxoproline (R11861__cytop)
   Glutathione <=> Cys-Gly + 5-Oxoproline  (cytosol)
   Genes: CNAG_01501

17. ATP + 5-Oxoproline + 2 H2O => ADP + Orthophosphate + L-Glutamate (R00251__cytop)
   2 H2O + ATP + 5-Oxoproline => ADP + Orthophosphate + L-Glutamate  (cytosol)
   Genes: CNAG_06872 or CNAG_06873 or CNAG_02464 or CNAG_06515 or CNAG_01763 or CNAG_01764

18. 2 Glutathione + NADP+ => Glutathione disulfide + NADPH + H+ (R00115__cytop)
   NADP+ + 2 Glutathione => NADPH + H+ + Glutathione disulfide  (cytosol)
   Genes: CNAG_02399